One subsystem of ViNE (diCenzo-GC/ViNE_Reconstruction), a genome-scale metabolic model of an organism or community that the file does not name: 6 reactions and 16 genes.

reaction | equation | compartment | EC | gene rule | PMID
inositol 3-α-galactosyltransferase | Leave_MYO-INOSITOL[C] + Leave_UDP-GALACTOSE => Leave_PROTON[C] + Leave_UDP[C] + Leave_CPD-458[C] | C | - | Leave_MtrunA17Chr7g0271581 or Leave_MtrunA17Chr7g0270281 or Leave_MtrunA17Chr3R0161290 or Leave_MtrunA17Chr1g0193031 | -
galactinol—raffinose galactosyltransferase | Leave_CPD-458[C] + Leave_CPD-1099[C] => Leave_MYO-INOSITOL[C] + Leave_CPD-170[C] | C | - | Leave_MtrunA17Chr8g0380141 or Leave_MtrunA17Chr7g0267991 or Leave_MtrunA17Chr7g0270181 or Leave_MtrunA17Chr1g0201161 | -
galactinol—sucrose galactosyltransferase | Leave_CPD-458[C] + Leave_SUCROSE[C] => Leave_MYO-INOSITOL[C] + Leave_CPD-1099[C] | C | - | - | -
inositol 3-α-galactosyltransferase | Root_UDP-GALACTOSE + Root_MYO-INOSITOL[C] => Root_PROTON[C] + Root_UDP[C] + Root_CPD-458[C] | C | - | Root_MtrunA17Chr7g0271581 or Root_MtrunA17Chr7g0270281 or Root_MtrunA17Chr3R0161290 or Root_MtrunA17Chr1g0193031 | -
galactinol—raffinose galactosyltransferase | Root_CPD-458[C] + Root_CPD-1099[C] => Root_MYO-INOSITOL[C] + Root_CPD-170[C] | C | - | Root_MtrunA17Chr8g0380141 or Root_MtrunA17Chr7g0267991 or Root_MtrunA17Chr7g0270181 or Root_MtrunA17Chr1g0201161 | -
galactinol—sucrose galactosyltransferase | Root_SUCROSE[C] + Root_CPD-458[C] => Root_MYO-INOSITOL[C] + Root_CPD-1099[C] | C | - | - | -

Genes: Leave_MtrunA17Chr7g0271581, Leave_MtrunA17Chr7g0270281, Leave_MtrunA17Chr3R0161290, Leave_MtrunA17Chr1g0193031, Leave_MtrunA17Chr8g0380141, Leave_MtrunA17Chr7g0267991, Leave_MtrunA17Chr7g0270181, Leave_MtrunA17Chr1g0201161, Root_MtrunA17Chr7g0271581, Root_MtrunA17Chr7g0270281, Root_MtrunA17Chr3R0161290, Root_MtrunA17Chr1g0193031, Root_MtrunA17Chr8g0380141, Root_MtrunA17Chr7g0267991, Root_MtrunA17Chr7g0270181, Root_MtrunA17Chr1g0201161

Subsystem: stachyose biosynthesis